Cardiolipin Biosynthesis CL(18:1(11Z)/18:2(9Z,12Z)/18:2(9Z,12Z)/18:3(6Z,9Z,12Z)) (SMP0085088, PW086106)

Organism: Caenorhabditis elegans
Category: Metabolic

Steps
1. NADH + Dihydroxyacetone phosphate + Hydrogen Ion => NAD + Glycerol 3-phosphate; catalyst: Glycerol-3-phosphate dehydrogenase [NAD(+)], cytoplasmic (gpdh-2)
2. Glycerol 3-phosphate + cis-Vaccenoyl-CoA => Coenzyme A + LPA(18:1(11Z)/0:0); catalyst: Probable glycerol-3-phosphate acyltransferase, mitochondrial (acl-6)
3. Linoleoyl-CoA + LPA(18:1(11Z)/0:0) => Coenzyme A + PA(18:1(11Z)/18:2(9Z,12Z)); catalyst: Putative 1-acyl-sn-glycerol-3-phosphate acyltransferase acl-1 (acl-1)
4. Transport: PA(18:1(11Z)/18:2(9Z,12Z)) [Mitochondrial Outer Membrane] => PA(18:1(11Z)/18:2(9Z,12Z)) [Mitochondrial Inner Membrane]
5. PA(18:1(11Z)/18:2(9Z,12Z)) + Cytidine triphosphate => CDP-DG(18:1(11Z)/18:2(9Z,12Z)) + Pyrophosphate; catalyst: Phosphatidate cytidylyltransferase (cdgs-1); EC 2.7.7.41
6. CDP-DG(18:1(11Z)/18:2(9Z,12Z)) + Glycerol 3-phosphate => Cytidine monophosphate + PGP(18:1(11Z)/18:2(9Z,12Z)); catalyst: CDP-diacylglycerol--glycerol-3-phosphate 3-phosphatidyltransferase (pgs-1); EC 2.7.8.5
7. PGP(18:1(11Z)/18:2(9Z,12Z)) + Water => PG(18:1(11Z)/18:2(9Z,12Z)) + Phosphate; catalyst: Uncharacterized protein (F13D11.3)
8. CDP-DG(18:2(9Z,12Z)/18:3(6Z,9Z,12Z)) + PG(18:1(11Z)/18:2(9Z,12Z)) => Cytidine monophosphate + CL(18:1(11Z)/18:2(9Z,12Z)/18:2(9Z,12Z)/18:3(6Z,9Z,12Z)); catalyst: Probable cardiolipin synthase (CMP-forming) (crls-1)

Linked pathways
Glycolysis via Dihydroxyacetone phosphate

Proteins
Probable glycerol-3-phosphate dehydrogenase 2 (gpdh-2, P34517); Probable cardiolipin synthase (CMP-forming) (crls-1, O01916); Uncharacterized protein (F13D11.3, Q19388); CDP-diacylglycerol--glycerol-3-phosphate 3-phosphatidyltransferase (pgs-1, Q9BL79); Phosphatidate cytidylyltransferase (cdgs-1, P53439); Putative 1-acyl-sn-glycerol-3-phosphate acyltransferase acl-1 (acl-1, Q93841); Probable glycerol-3-phosphate acyltransferase, mitochondrial (acl-6, Q22949)

Metabolites
CDP-DG(18:1(11Z)/18:2(9Z,12Z)); CDP-DG(18:2(9Z,12Z)/18:3(6Z,9Z,12Z)); CL(18:1(11Z)/18:2(9Z,12Z)/18:2(9Z,12Z)/18:3(6Z,9Z,12Z)); Coenzyme A; Cytidine monophosphate; Cytidine triphosphate; Dihydroxyacetone phosphate; Glycerol 3-phosphate; Hydrogen Ion; LPA(18:1(11Z)/0:0); Linoleoyl-CoA; NAD; NADH; PA(18:1(11Z)/18:2(9Z,12Z)); PG(18:1(11Z)/18:2(9Z,12Z)); PGP(18:1(11Z)/18:2(9Z,12Z)); Phosphate; Pyrophosphate; Water; cis-Vaccenoyl-CoA

Description
Cardiolipin (CL) is an important component of the inner mitochondrial membrane where it constitutes about 20% of the total lipid composition. It is essential for the optimal function of numerous enzymes that are involved in mitochondrial energy metabolism (Wikipedia). Cardiolipin biosynthesis occurs mainly in the mitochondria, but there also exists an alternative synthesis route for CDP-diacylglycerol that takes place in the endoplasmic reticulum. This second route may supplement this pathway. All membrane-localized enzymes are coloured dark green in the image. First, dihydroxyacetone phosphate (or glycerone phosphate) from glycolysis is used by the cytosolic enzyme glycerol-3-phosphate dehydrogenase [NAD(+)] to synthesize sn-glycerol 3-phosphate. Second, the mitochondrial outer membrane enzyme glycerol-3-phosphate acyltransferase esterifies an acyl-group to the sn-1 position of sn-glycerol 3-phosphate to form 1-acyl-sn-glycerol 3-phosphate (lysophosphatidic acid or LPA). Third, the enzyme 1-acyl-sn-glycerol-3-phosphate acyltransferase converts LPA into phosphatidic acid (PA or 1,2-diacyl-sn-glycerol 3-phosphate) by esterifying an acyl-group to the sn-2 position of the glycerol backbone. PA is then transferred to the inner mitochondrial membrane to continue cardiolipin synthesis. Fourth, magnesium-dependent phosphatidate cytidylyltransferase catalyzes the conversion of PA into CDP-diacylglycerol. Fifth, CDP-diacylglycerol--glycerol-3-phosphate 3-phosphatidyltransferase synthesizes phosphatidylglycerophosphate (PGP). Sixth, phosphatidylglycerophosphatase and protein-tyrosine phosphatase dephosphorylates PGP to form phosphatidylglycerol (PG). Last, cardiolipin synthase catalyzes the synthesis of cardiolipin by transferring a phosphatidyl group from a second CDP-diacylglycerol to PG.